Biotin metabolism in Firmicutes bacterium CAG:24
Subsystem of 1263012.0 (lanl/friendlyNets), a genome-scale metabolic model of Firmicutes bacterium CAG:24. It holds 5 reactions and 1 gene.
The model file names no subsystems; reactions are grouped by the subsystem or pathway that their identifiers have in BiGG, VMH, KEGG or MetaCyc, so a group may be only a fragment of its pathway.

1. Biotin:CoA ligase (AMP-forming), EC 6.2.1.11, 6.3.4.10, 6.3.4.11
   BIOT + ATP -> PPi + Biotinyl-5-AMP  (cytosol)
   Genes: CCY22903.1

2. Biotinyl-5'-AMP:apo-[carboxylase] ligase (AMP-forming), EC 6.3.4.10, 6.3.4.11, 6.3.4.15
   Biotinyl-5-AMP + Apo-[carboxylase] <-> AMP + H+ + Holo-[carboxylase]  (cytosol)
   Genes: CCY22903.1

3. pimelyl-[acyl-carrier protein] methyl ester hydrolase, EC 3.1.1.85
   O-[S-(6-methoxycarbonylhexanoyl)pantetheine-4'-phosphoryl]-L-serine(1-) residue + H2O -> Methanol + 7-Hydroxy-7-oxoheptanoyl-[acyl-carrier protein]  (cytosol)

4. RXN-11484, EC 2.3.1.47
   L-Alanine + H+ + 7-Hydroxy-7-oxoheptanoyl-[acyl-carrier protein] -> CO2 + 8-Amino-7-oxononanoate + ACP  (cytosol)

5. S-Adenosyl-L-methionine:8-amino-7-oxononanoate aminotransferase, EC 2.6.1.62
   8-Amino-7-oxononanoate + S-Adenosyl-L-methionine -> 7-8-Diaminononanoate + S-Adenosyl-4-methylthio-2-oxobutanoate  (cytosol)